One subsystem of EMBL GEMs Bacillus pseudofirmus OF4, a genome-scale metabolic model of Bacillus pseudofirmus OF4: 3 reactions and 4 genes.
The model file names no subsystems; reactions are grouped by the subsystem or pathway that their identifiers have in BiGG, VMH, KEGG or MetaCyc, so a group may be only a fragment of its pathway.

- ATP + CoA + Hexadecanoate (n-C16:0) -> AMP + Palmitoyl-CoA (n-C16:0CoA) + Diphosphate in the cytosol. Fatty acid  CoA ligase  hexadecanoate (EC 6.2.1.3), encoded by WP_012957676.1 or WP_012958982.1 or WP_012959978.1 or WP_012960125.1.
- ATP + CoA + Hexadecenoate (n-C16:1) -> AMP + Hexadecenoyl-CoA (n-C16:1CoA) + Diphosphate in the cytosol. Fatty acid  CoA ligase  hexadecenoate, encoded by WP_012957676.1 or WP_012958982.1 or WP_012959978.1.
- ATP + CoA + Octadecenoate (n-C18:1) -> AMP + Octadecenoyl-CoA (n-C18:1CoA) + Diphosphate in the cytosol. Fatty acid  CoA ligase  octadecenoate, encoded by WP_012957676.1 or WP_012958982.1 or WP_012959978.1.

Subsystem: Fatty acid activation